AGORA 1.03 Escherichia coli UTI89 (UPEC): Bile acid metabolism
Organism: Escherichia coli UTI89 (UPEC)
3 reactions and 1 gene.

1. 7-alpha-hydroxysteroid dehydrogenase (7AHSDH)
   Cholate + NAD+ <=> 3alpha,12alpha-Dihydroxy-7-oxo-5beta-cholanate + H+ + NADH  (cytosol)
   Genes: 364106.8.peg.1852

2. 7-alpha hydroxysteroid dehydrogenase, NAD+ dependent, cholate specific (7AHSDHe)
   Cholate [extracellular space] + NAD+ [cytosol] <=> 3alpha,12alpha-Dihydroxy-7-oxo-5beta-cholanate [extracellular space] + H+ [cytosol] + NADH [cytosol]
   Genes: 364106.8.peg.1852

3. 7-alpha hydroxysteroid dehydrogenase, NAD+ dependent, chenodeoxycholate specific (CDCA7aHSDHe)
   chenodeoxycholate [extracellular space] + NAD+ [cytosol] <=> 7-Dehydrochenodeoxycholate [extracellular space] + H+ [cytosol] + NADH [cytosol]
   Genes: 364106.8.peg.1852